# Base excision repair - Coxiella burnetii CbuK_Q154
KEGG pathway cbc03410
Organism: Coxiella burnetii CbuK_Q154 (Prokaryotes > Bacteria > other Gammaproteobacteria > Coxiella)
Genes are placed on KEGG's reference pathway by orthology. The organism may not use every step.
Class: Genetic Information Processing > Replication and repair

## Genes
* nth (CbuK_0314): endonuclease III [K10773; EC 3.2.2.-, 4.2.99.18]
* ung (CbuK_0851): uracil-DNA glycosylase [K03648; EC 3.2.2.27]
* mutY (CbuK_0896): A/G-specific adenine DNA glycosylase [K03575; EC 3.2.2.31]
* mpg (CbuK_0907): DNA-3-methyladenine glycosylase II [K03652; EC 3.2.2.21]
* tag (CbuK_0578): DNA-3-methyladenine glycosylase [K01246; EC 3.2.2.20]
* xth (CbuK_0494): exodeoxyribonuclease III [K01142; EC 3.1.11.2]
* polA (CbuK_0088): DNA polymerase I [K02335; EC 2.7.7.7]
* recJ (CbuK_1349): single-stranded-DNA-specific exonuclease [K07462; EC 3.1.-.-]
* ligA (CbuK_1296): NAD-dependent DNA ligase [K01972; EC 6.5.1.2]
